bin81.mdl (vicru93/Community-scale-metabolic-modelling-in-AD): D-Glutamine and D-glutamate metabolism
Organism: an organism or community that the file does not name
3 reactions and 6 genes.
The model file names no subsystems; reactions are grouped by the subsystem or pathway that their identifiers have in BiGG, VMH, KEGG or MetaCyc, so a group may be only a fragment of its pathway.

- ATP + L-Alanine + UDP-MurNAc → ADP + Phosphate + H+ + UDP-N-acetylmuramoyl-L-alanine in the cytosol. UDP-N-acetylmuramate:L-alanine ligase (ADP-forming) (EC 6.3.2.8), encoded by bin81.fa_assembly.RAST.CDS.872_mRNA and bin81.fa_assembly.RAST.CDS.872.
- ATP + D-Glutamate + UDP-N-acetylmuramoyl-L-alanine → ADP + Phosphate + H+ + UDP-N-acetylmuramoyl-L-alanyl-D-glutamate in the cytosol. UDP-N-acetylmuramoyl-L-alanine:D-glutamate ligase(ADP-forming) (EC 6.3.2.9), encoded by bin81.fa_assembly.RAST.CDS.868 and bin81.fa_assembly.RAST.CDS.868_mRNA.
- L-Glutamate ⇌ D-Glutamate in the cytosol. glutamate racemase (EC 5.1.1.3), encoded by bin81.fa_assembly.RAST.CDS.393 and bin81.fa_assembly.RAST.CDS.393_mRNA.